Phosphatidylcholine Biosynthesis PC(14:1(9Z)/20:1(13Z)) (SMP0002627, PW002897)

Organism: Saccharomyces cerevisiae
Category: Metabolite Pathway / Metabolic

Description:
Phosphatidyl ethanolamine reacts with S-adenosylmethionine through a phosphatdylethanolamine N-methyltransferase resulting in the release of hydrogen ion and S-adenosylhomocysteine an a PE-NMe. The PE-NMe reacts with S'-adenosylmethionine through a phosphotidyl-N-methylethanolamine N-methyltransferase resulting in the release of hydrogen ion, s-adenosylhomocysteine and PE-NMe2. The PE-NMe2 reacts with s-adenosylmethionine through a phosphotidyl-N-methylethanolamine N-methyltransferase resuilting in the release of hydrogen ion, s-adenosylhomocysteine and PC

Reactions and transport:
1. PE(14:1(9Z)/20:1(13Z)) + S-Adenosylmethionine => S-Adenosylhomocysteine + Hydrogen Ion + PE-NMe(14:1(9Z)/20:1(13Z)); catalysed by Phosphatidylethanolamine N-methyltransferase (CHO2); EC 2.1.1.17
2. PE-NMe(14:1(9Z)/20:1(13Z)) + S-Adenosylmethionine => S-Adenosylhomocysteine + Hydrogen Ion + PE-NMe2(14:1(9Z)/20:1(13Z)); catalysed by Phosphatidyl-N-methylethanolamine N-methyltransferase (OPI3); EC 2.1.1.17,2.1.1.71
3. PE-NMe2(14:1(9Z)/20:1(13Z)) + S-Adenosylmethionine => S-Adenosylhomocysteine + Hydrogen Ion + PC(14:1(9Z)/20:1(13Z)); catalysed by Phosphatidyl-N-methylethanolamine N-methyltransferase (OPI3)

Proteins:
Phosphatidyl-N-methylethanolamine N-methyltransferase (OPI3, P05375); Phosphatidylethanolamine N-methyltransferase (CHO2, P05374)

Metabolites:
Hydrogen Ion; PC(14:1(9Z)/20:1(13Z)); PE(14:1(9Z)/20:1(13Z)); PE-NMe(14:1(9Z)/20:1(13Z)); PE-NMe2(14:1(9Z)/20:1(13Z)); S-Adenosylhomocysteine; S-Adenosylmethionine

References:
PMID 20656373, PMID 11115895, PMID 16246068, PMID 8585325, PMID 2445736, PMID 9169869, PMID 8840504, PMID 8641269